Cardiolipin Biosynthesis CL(20:2(11Z,14Z)/20:5(5Z,8Z,11Z,14Z,17Z)/20:5(5Z,8Z,11Z,14Z,17Z)/22:5(7Z,10Z,13Z,16Z,19Z)) (SMP0337565)

Organism: Mus musculus
Category: Metabolite Pathway / Metabolic

Summary
Cardiolipin (CL) is an important component of the inner mitochondrial membrane where it constitutes about 20% of the total lipid composition. It is essential for the optimal function of numerous enzymes that are involved in mitochondrial energy metabolism (Wikipedia). Cardiolipin biosynthesis occurs mainly in the mitochondria, but there also exists an alternative synthesis route for CDP-diacylglycerol that takes place in the endoplasmic reticulum. This second route may supplement this pathway. All membrane-localized enzymes are coloured dark green in the image. First, dihydroxyacetone phosphate (or glycerone phosphate) from glycolysis is used by the cytosolic enzyme glycerol-3-phosphate dehydrogenase [NAD(+)] to synthesize sn-glycerol 3-phosphate. Second, the mitochondrial outer membrane enzyme glycerol-3-phosphate acyltransferase esterifies an acyl-group to the sn-1 position of sn-glycerol 3-phosphate to form 1-acyl-sn-glycerol 3-phosphate (lysophosphatidic acid or LPA). Third, the enzyme 1-acyl-sn-glycerol-3-phosphate acyltransferase converts LPA into phosphatidic acid (PA or 1,2-diacyl-sn-glycerol 3-phosphate) by esterifying an acyl-group to the sn-2 position of the glycerol backbone. PA is then transferred to the inner mitochondrial membrane to continue cardiolipin synthesis. Fourth, magnesium-dependent phosphatidate cytidylyltransferase catalyzes the conversion of PA into CDP-diacylglycerol. Fifth, CDP-diacylglycerol--glycerol-3-phosphate 3-phosphatidyltransferase synthesizes phosphatidylglycerophosphate (PGP). Sixth, phosphatidylglycerophosphatase and protein-tyrosine phosphatase dephosphorylates PGP to form phosphatidylglycerol (PG). Last, cardiolipin synthase catalyzes the synthesis of cardiolipin by transferring a phosphatidyl group from a second CDP-diacylglycerol to PG. It requires a divalent metal cation cofactor.

References
PMID 3027100, PMID 3755721, PMID 3015943, PMID 1721057, PMID 16682971, PMID 16141072